Pentose phosphate pathway in Enterococcus faecalis 79 3
Subsystem of AGORA2 Enterococcus faecalis 79 3, a genome-scale metabolic model of Enterococcus faecalis 79 3, version 2.01. It holds 23 reactions and 21 genes.

- ATP + 2-deoxy-D-ribose -> 2-deoxy-D-ribose 5-phosphate(2-) + ADP + proton in the cytosol. Deoxyribokinase (EC 2.7.1.15), encoded by WM7_RS06915. Rhea 30874; KEGG R02750; MetaNetX MNXR97781.
- 2-deoxy-D-ribose 5-phosphate(2-) <-> Acetaldehyde + Glyceraldehyde 3-phosphate in the cytosol. 2-Deoxy-D-ribose-5-phosphate acetaldehyde-lyase (EC 4.1.2.4), encoded by WM7_RS04900. MetaNetX MNXR50871.
- alpha-D-Ribose 5-phosphate + D-xylulose 5-phosphate(2-) <-> Glyceraldehyde 3-phosphate + Sedoheptulose 7-phosphate in the cytosol. Transketolase (EC 2.2.1.1), encoded by 1169283.3.1942_42.peg. MetaNetX MNXR104868.
- D-Erythrose 4-phosphate + D-xylulose 5-phosphate(2-) <-> D-Fructose 6-phosphate + Glyceraldehyde 3-phosphate in the cytosol. Transketolase (EC 2.2.1.1), encoded by 1169283.3.1942_42.peg. KEGG R01830; MetaNetX MNXR104869.
- ATP + Sedoheptulose 7-phosphate -> ADP + proton + Sedoheptulose 1,7-bisphosphate in the cytosol. ATPSedoheptulose 7-phosphate 1-phosphotransferase (EC 2.7.1.11), encoded by WM7_RS11665. MetaNetX MNXR4174.
- Sedoheptulose 1,7-bisphosphate <-> Dihydroxyacetone phosphate + D-Erythrose 4-phosphate in the cytosol. Sedoheptulose 1,7-bisphosphate D-glyceraldehyde-3-phosphate-lyase (EC 4.1.2.13), encoded by WM7_RS12345. MetaNetX MNXR2186.
- 2-Deoxy-D-ribose 1-phosphate <-> 2-deoxy-D-ribose 5-phosphate(2-) in the cytosol. 2-Deoxy-D-Ribose 1-Phosphate 1, 5-Phosphomutase Ec:5.4.2.7, encoded by WM7_RS04965. MetaNetX MNXR4396.
- beta-D-glucose 6-phosphate + Nicotinamide adenine dinucleotide phosphate <-> 6-phospho-D-glucono-1,5-lactone + proton + Nicotinamide adenine dinucleotide phosphate - reduced in the cytosol. beta-D-Glucose-6-phosphateNADP+ 1-oxoreductase (EC 1.1.1.49), encoded by 1169283.3.1442_46.peg. MetaNetX MNXR2456.
- 6-phospho-D-glucono-1,5-lactone + Water -> 6-Phospho-D-gluconate + proton in the cytosol. 6-Phosphogluconolactonase (EC 3.1.1.31), encoded by 1169283.3.2238_32.peg. Rhea 12559; KEGG R02035; MetaNetX MNXR102539.
- 6-Phospho-D-gluconate -> 2-Dehydro-3-deoxy-D-gluconate 6-phosphate + Water in the cytosol. 6-phosphogluconate dehydratase (EC 4.2.1.12), no gene assigned. MetaNetX MNXR1874.
- 2-Dehydro-3-deoxy-D-gluconate 6-phosphate -> Glyceraldehyde 3-phosphate + Pyruvate in the cytosol. 2-dehydro-3-deoxy-phosphogluconate aldolase (EC 4.1.2.14), no gene assigned.
- 6-Phospho-D-gluconate + Nicotinamide adenine dinucleotide phosphate -> Carbon dioxide + Nicotinamide adenine dinucleotide phosphate - reduced + D-ribulose 5-phosphate(2-) in the cytosol. Phosphogluconate Dehydrogenase (EC 1.1.1.351, 1.1.1.44), encoded by 1169283.3.1488_18.peg or 1169283.3.704_18.peg. Rhea 10119; KEGG R01528; MetaNetX MNXR100389.
- D-ribulose 5-phosphate(2-) <-> D-xylulose 5-phosphate(2-) in the cytosol. Ribulose 5-Phosphate 3-Epimerase (EC 5.1.3.1), encoded by WM7_RS13740 or WM7_RS08025 or WM7_RS18385 or WM7_RS18325. KEGG R01529; MetaNetX MNXR104083.
- alpha-D-Ribose 5-phosphate <-> D-ribulose 5-phosphate(2-) in the cytosol. Ribose-5-Phosphate Isomerase (EC 5.3.1.6), encoded by 1169283.3.235_39.peg or 1169283.3.2803_40.peg. MetaNetX MNXR104084.
- D-Glucose 6-phosphate + Nicotinamide adenine dinucleotide phosphate -> 6-phospho-D-glucono-1,5-lactone + proton + Nicotinamide adenine dinucleotide phosphate - reduced in the cytosol. glucose 6-phosphate dehydrogenase, encoded by 1169283.3.1442_46.peg.
- D-glucose [extracellular space] + Water [extracellular space] + Ubiquinone-8 [cytosol] -> D-gluconate [extracellular space] + proton [extracellular space] + Ubiquinol-8 [cytosol]. Glucose dehydrogenase (ubiquinone-8 as acceptor), no gene assigned. MetaNetX MNXR94190.
- ATP + D-gluconate -> 6-Phospho-D-gluconate + ADP + proton in the cytosol. gluconokinase (EC 2.7.1.12), encoded by WM7_RS07535. Rhea 19436; KEGG R01737; MetaNetX MNXR100390.
- beta D-glucose + Nicotinamide adenine dinucleotide <-> Gluconolactone + proton + Nicotinamide adenine dinucleotide - reduced in the cytosol. beta-D-Glucose:NAD+ 1-oxoreductase (EC 1.1.1.47), encoded by 1169283.3.110_16.peg. MetaNetX MNXR14840.
- beta D-glucose + Nicotinamide adenine dinucleotide phosphate <-> Gluconolactone + proton + Nicotinamide adenine dinucleotide phosphate - reduced in the cytosol. beta-D-Glucose:NADP+ 1-oxoreductase (EC 1.1.1.47), encoded by 1169283.3.110_16.peg. MetaNetX MNXR6068.
- alpha-D-Ribose 1-phosphate <-> alpha-D-Ribose 5-phosphate in the cytosol. Phosphopentomutase (EC 5.4.2.-, 5.4.2.2, 5.4.2.7), encoded by WM7_RS04965. MetaNetX MNXR103115.
- ATP + alpha-D-Ribose 5-phosphate <-> AMP + proton + 5-Phospho-alpha-D-ribose 1-diphosphate in the cytosol. Phosphoribosylpyrophosphate Synthetase (EC 2.7.6.1), encoded by WM7_RS16255 or WM7_RS07835. MetaNetX MNXR103215.
- ATP + D-ribose -> ADP + proton + alpha-D-Ribose 5-phosphate in the cytosol. Ribokinase (EC 2.7.1.15), encoded by WM7_RS06915. MetaNetX MNXR103431.
- ATP + D-xylulose -> ADP + proton + D-xylulose 5-phosphate(2-) in the cytosol. Xylulokinase (EC 2.7.1.17), encoded by WM7_RS09195. KEGG R01639; MetaNetX MNXR105255.